Pyruvate metabolism in Staphylococcus aureus M0510
Subsystem of AGORA2 Staphylococcus aureus M0510, a genome-scale metabolic model of Staphylococcus aureus M0510, version 2.01. It holds 22 reactions and 30 genes.

1. aldehyde dehydrogenase (aminoacetaldehyde, nad[c]), EC 1.2.1.3
   Aminoacetaldehyde + H2O + NAD+ <=> Glycine + 2 H+ + NADH  (cytosol)
   Genes: UIE_RS12655 or UIE_RS11760

2. acetoin dehydrogenase, EC 1.1.1.5
   (R)-Acetoin + NAD+ => Diacetyl + H+ + NADH  (cytosol)
   Genes: UIE_RS16105 or UIE_RS18855

3. 2-Oxogluterate synthase, EC 1.2.4.2, 1.8.1.4, 2.3.1.61
   CO2 + NADH + Succinyl-CoA => 2-Oxoglutarate + CoA + NAD+  (cytosol)
   Genes: UIE_RS08790 or UIE_RS08785

4. alcohol dehydrogenase (glycerol), EC 1.1.1.1
   D-Glyceraldehyde + H+ + NADH <=> Glycerol + NAD+  (cytosol)
   Genes: UIE_RS16215 or UIE_RS04680

5. Dihydroxyacetone phosphotransferase, EC 2.7.1.121
   glycerone + Phosphoenolpyruvate => Dihydroxyacetone phosphate + Pyruvate  (cytosol)
   Genes: UIE_RS04905 or UIE_RS04905 or UIE_RS04900 or UIE_RS04895

6. D-Lactate Dehydrogenase, EC 1.1.1.28
   D-lactate + NAD+ <=> H+ + NADH + Pyruvate  (cytosol)
   Genes: UIE_RS14795 or UIE_RS14615

7. pyruvate formate lyase, EC 2.3.1.54
   CoA + Pyruvate => Acetyl-CoA + Formate  (cytosol)
   Genes: UIE_RS16595 or UIE_RS16600

8. acetaldehyde dehydrogenase (acetylating), EC 1.2.1.10
   Acetaldehyde + CoA + NAD+ <=> Acetyl-CoA + H+ + NADH  (cytosol)
   Genes: UIE_RS16215

9. Acetyl-CoA:carbon-dioxide ligase (ADP-forming), EC 6.4.1.2
   Acetyl-CoA + Carboxybiotin-carboxyl-carrier protein => Holocarboxylase (biotin covalent bound to Lys residue of apoC) + Malonyl-CoA  (cytosol)
   Genes: (UIE_RS10500 or UIE_RS10475) and (UIE_RS10495 or UIE_RS10470)

10. phosphotransacetylase, EC 2.3.1.8
   Acetyl-CoA + phosphate <=> Acetyl phosphate + CoA  (cytosol)
   Genes: UIE_RS04595

11. acetate kinase, EC 2.7.2.1
   Acetate + ATP <=> Acetyl phosphate + ADP  (cytosol)
   Genes: UIE_RS10550

12. acylphosphatase (2), EC 3.6.1.7
   Acetyl phosphate + H2O => Acetate + H+ + phosphate  (cytosol)
   Genes: UIE_RS08745

13. pyruvate oxidase, EC 1.2.2.2
   H2O + Pyruvate + Ubiquinone-8 => Acetate + CO2 + Ubiquinol-8  (cytosol)
   Genes: UIE_RS14695 or UIE_RS14695

14. pyruvate decarboxylase, EC 4.1.1.1
   H+ + Pyruvate => Acetaldehyde + CO2  (cytosol)
   Genes: UIE_RS16410

15. Hydroxyacylglutathione Hydrolase, EC 3.1.2.6
   H2O + (R)-S-lactoylglutathionate(1-) => Reduced glutathione + H+ + D-lactate  (cytosol)
   Genes: UIE_RS09730

16. D-Lactate dehydrogenase irreversible, EC 1.1.2.4, 1.1.2.5
   2 Ferricytochrome c + D-lactate => 2 Ferrocytochrome C + 2 H+ + Pyruvate  (cytosol)
   Genes: UIE_RS14615 or UIE_RS14795

17. D-lactate dehydrogenase, EC 1.1.2.4
   D-lactate + Ubiquinone-8 => Pyruvate + Ubiquinol-8  (cytosol)
   Genes: UIE_RS14615 or UIE_RS14795

18. Lactaldehyde Dehydrogenase, EC 1.2.1.22
   H2O + (S)-lactaldehyde + NAD+ => 2 H+ + L-lactate + NADH  (cytosol)
   Genes: UIE_RS16310

19. L-Lactate dehydrogenase, irreversible
   2 Ferricytochrome c + L-lactate => 2 Ferrocytochrome C + 2 H+ + Pyruvate  (cytosol)
   Genes: UIE_RS15010 or UIE_RS16670

20. L-Lactate dehydrogenase (ubiquinone), EC 1.1.2.3
   L-lactate + Ubiquinone-8 => Pyruvate + Ubiquinol-8  (cytosol)
   Genes: UIE_RS16670 or UIE_RS15010

21. L-Lactate dehydrogenase (menaquinone), EC 1.1.2.3
   L-lactate + Menaquinone 8 => Menaquinol 8 + Pyruvate  (cytosol)
   Genes: UIE_RS15010 or UIE_RS16670

22. Malic Enzyme (NADP), EC 1.1.1.40
   L-malate + NADP+ => CO2 + NADPH + Pyruvate  (cytosol)
   Genes: UIE_RS10505 or UIE_RS10480

Genes: UIE_RS12655, UIE_RS11760, UIE_RS16215, UIE_RS10500, UIE_RS10475, UIE_RS10495, UIE_RS10470, UIE_RS10550, UIE_RS16105, UIE_RS18855, UIE_RS08745, UIE_RS08790, UIE_RS08785, UIE_RS04680, UIE_RS04905, UIE_RS04900, UIE_RS04895, UIE_RS14615, UIE_RS14795, UIE_RS09730, UIE_RS16310, UIE_RS15010, UIE_RS16670, UIE_RS10505, UIE_RS10480, UIE_RS16595, UIE_RS16600, UIE_RS14695, UIE_RS04595, UIE_RS16410